One subsystem of AGORA2 Staphylococcus aureus M1007, a genome-scale metabolic model of Staphylococcus aureus M1007, version 2.01: 6 reactions and 6 genes.

reaction | equation | compartment | EC | gene rule | PMID
D-Fructose 1-Phosphate D-Glyceraldehyde-3-Phosphate-Lyase | D-Fructose 1-phosphate <=> Dihydroxyacetone phosphate + D-Glyceraldehyde | cytosol | 4.1.2.13 | U51_RS18225 | -
Hexokinase (D-Mannose:ATP) | ATP + D-Mannose => ADP + H+ + D-Mannose 6-phosphate | cytosol | 2.7.1.1, 2.7.1.7 | - | -
Mannose-6-Phosphate Isomerase | D-Mannose 6-phosphate <=> D-Fructose 6-phosphate | cytosol | 5.3.1.8 | U51_RS05950 or U51_RS18325 | -
mannitol-1-phosphate 5-dehydrogenase | D-Mannitol 1-phosphate + NAD+ <=> D-Fructose 6-phosphate + H+ + NADH | cytosol | 1.1.1.17 | U51_RS18400 | -
Phosphomannomutase | D-Mannose 1-phosphate <=> D-Mannose 6-phosphate | cytosol | 5.4.2.8 | U51_RS05090 | -
Hexokinase (D-Fructose:ATP) | ATP + D-Fructose => ADP + D-Fructose 6-phosphate + H+ | cytosol | 2.7.1.1, 2.7.1.4 | U51_RS17740 | -

Genes: U51_RS18225, U51_RS17740, U51_RS18400, U51_RS05950, U51_RS18325, U51_RS05090

Subsystem: Fructose and mannose metabolism